glycine cleavage in an organism or community that the file does not name
Subsystem of GCA_900475675.1 (dienerlab/2026_strain_course), a genome-scale metabolic model of an organism or community that the file does not name. It holds 7 reactions and 6 genes.

- Pyruvate + NAD + CoA → CO2 + NADH + Acetyl-CoA in the cytosol. pyruvate:NAD+ 2-oxidoreductase (CoA-acetylating) (EC 1.8.1.4), encoded by LS483403_1_756 and LS483403_1_757. KEGG R00209; MetaNetX MNXR102425.
- NAD + Glycine + Tetrahydrofolate → CO2 + NADH + NH3 + 5-10-Methylenetetrahydrofolate in the cytosol. glycine synthase (EC 1.8.1.4), encoded by LS483403_1_759. KEGG R01221; MetaNetX MNXR100330.
- NAD + Dihydrolipoamide ⇌ H+ + NADH + Lipoamide in the cytosol. Dihydrolipoamide:NAD+ oxidoreductase (EC 1.8.1.4), encoded by LS483403_1_121 or LS483403_1_130 or LS483403_1_759 or LS483403_1_863. KEGG R01698; MetaNetX MNXR100066.
- H+ + NAD + CoA + 2-Oxoadipate → CO2 + NADH + Glutaryl-CoA in the cytosol. 2-oxoadipate dehydrogenase complex (EC 1.8.1.4), encoded by LS483403_1_121 or LS483403_1_130 or LS483403_1_759 or LS483403_1_863. KEGG R01933; MetaNetX MNXR94818.
- NAD + Dihydrolipolprotein ⇌ H+ + NADH + Lipoylprotein in the cytosol. dihydrolipoylprotein:NAD+ oxidoreductase (EC 1.8.1.4), encoded by LS483403_1_121 or LS483403_1_130 or LS483403_1_759 or LS483403_1_863. KEGG R03815; MetaNetX MNXR100069.
- NAD + 2-Oxoglutarate + CoA → CO2 + NADH + Succinyl-CoA in the cytosol. 2-Oxoglutarate dehydrogenase complex (EC 1.8.1.4), encoded by LS483403_1_121 or LS483403_1_130 or LS483403_1_759 or LS483403_1_863. KEGG R08549; MetaNetX MNXR95655.
- NAD + Dihydrolipoamide-E ⇌ H+ + NADH + Enzyme N6-(lipoyl)lysine in the cytosol. enzyme N6-(dihydrolipoyl)lysine:NAD+ oxidoreductase (EC 1.8.1.4), encoded by LS483403_1_121 or LS483403_1_130 or LS483403_1_759 or LS483403_1_863.